AGORA 1.03 Bacteroides ovatus SD CC 2a: Vitamin B2 metabolism
Organism: Bacteroides ovatus SD CC 2a
13 reactions and 14 genes.

1. 3,4-Dihydroxy-2-butanone-4-phosphate synthase, EC 4.1.99.12
   D-ribulose 5-phosphate(2-) => 3,4-dihydroxy-2-butanone 4-phosphate + Formate + proton  (cytosol)
   Genes: 702444.3.peg.2226

2. riboflavin synthase, EC 2.5.1.78, 2.5.1.9
   4-(1-D-Ribitylamino)-5-aminouracil + 3,4-dihydroxy-2-butanone 4-phosphate => 6,7-Dimethyl-8-(1-D-ribityl)lumazine + 2 Water + hydrogenphosphate  (cytosol)
   Genes: 702444.3.peg.3811

3. riboflavin synthase, EC 2.5.1.9
   2 6,7-Dimethyl-8-(1-D-ribityl)lumazine => 4-(1-D-Ribitylamino)-5-aminouracil + Riboflavin  (cytosol)
   Genes: 702444.3.peg.4909

4. Riboflavin Kinase, EC 2.7.1.26
   ATP + Riboflavin => ADP + FMN + proton  (cytosol)
   Genes: 702444.3.peg.4219

5. FMN Adenylyltransferase, EC 2.7.7.2
   ATP + FMN + proton => Flavin adenine dinucleotide oxidized + Diphosphate  (cytosol)
   Genes: 702444.3.peg.4219

6. FMN reductase, EC 1.5.1.-, 1.5.1.38, 1.5.1.39
   FMN + proton + Nicotinamide adenine dinucleotide phosphate - reduced => Reduced FMN + Nicotinamide adenine dinucleotide phosphate  (cytosol)
   Genes: 702444.3.peg.34

7. Ferroxidase, EC 1.16.3.1
   4 Fe2+ + 4 proton + O2 => 4 Fe3+ + 2 Water  (cytosol)
   Genes: 702444.3.peg.2366

8. GTP cyclohydrolase II
   GTP + 3 Water => 2,5-Diamino-6-hydroxy-4-(5-phosphoribosylamino)-pyrimidine + Formate + 2 proton + Diphosphate  (cytosol)
   Genes: 702444.3.peg.2226

9. diaminohydroxyphosphoribosylaminopyrimidine deaminase
   2,5-Diamino-6-hydroxy-4-(5-phosphoribosylamino)-pyrimidine + Water + proton => 5-Amino-6-(5-phosphoribosylamino)uracil + Ammonium  (cytosol)
   Genes: (702444.3.peg.484 and 702444.3.peg.883) or (702444.3.peg.484 and 702444.3.peg.883)

10. 5-amino-6-(5-phosphoribosylamino)uracil reductase, EC 1.1.1.193
   5-Amino-6-(5-phosphoribosylamino)uracil + proton + Nicotinamide adenine dinucleotide phosphate - reduced => 5-Amino-6-(5-phosphoribitylamino)uracil + Nicotinamide adenine dinucleotide phosphate  (cytosol)
   Genes: 702444.3.peg.484 and 702444.3.peg.883

11. pyrimidine phosphatase, EC 3.1.3.-, 3.1.3.104
   5-Amino-6-(5-phosphoribitylamino)uracil + Water => 4-(1-D-Ribitylamino)-5-aminouracil + hydrogenphosphate  (cytosol)

12. GTP diphosphokinase, EC 2.7.6.5
   ATP + GTP => AMP + Guanosine 3-diphosphate 5-triphosphate + proton  (cytosol)
   Genes: (702444.3.peg.2757 and 702444.3.peg.2758) or 702444.3.peg.4462

13. 5-Nucleotidase (dTMP), EC 3.1.3.35, 3.1.3.5, 3.1.3.89
   Water + NMN => hydrogenphosphate + N-Ribosylnicotinamide  (cytosol)
   Genes: (702444.3.peg.2615 and 702444.3.peg.2616) or 702444.3.peg.3994

Genes: 702444.3.peg.484, 702444.3.peg.883, 702444.3.peg.2226, 702444.3.peg.2366, 702444.3.peg.4219, 702444.3.peg.34, 702444.3.peg.2757, 702444.3.peg.2758, 702444.3.peg.4462, 702444.3.peg.2615, 702444.3.peg.2616, 702444.3.peg.3994, 702444.3.peg.3811, 702444.3.peg.4909